Path2Models BMID000000141424: Glutathione metabolism
Organism: Stigmatella aurantiaca (strain DW4/3-1)
19 reactions and 40 genes.
The model assigns no subsystems; reactions are grouped by the KEGG pathway of their KEGG reaction, so a group may be only a fragment of its pathway. Arrows are two-way because the pipeline did not curate directions.

reaction | equation | compartment | EC | gene rule | PMID
6-phospho-D-gluconate:NADP+ 2-oxidoreductase (decarboxylating) | CO(2) + D-ribulose 5-phosphate(2-) + NADPH <=> 6-phosphonatooxy-D-gluconate + NADP(+) | intracellular | 1.1.1.-, 1.1.1.44 | STAUR_7041 or MetaCyc_GCZI_7041_MONOMER | -
D-glucose-6-phosphate:NADP+ 1-oxidoreductase | H(+) + 6-O-phosphono-D-glucono-1,5-lactone + NADPH <=> NADP(+) + beta-D-glucose 6-phosphate(2-) | intracellular | 1.1.1.49 | STAUR_7039 or MetaCyc_GCZI_7039_MONOMER | -
Isocitrate:NADP+ oxidoreductase (decarboxylating) | CO(2) + 2-oxoglutarate + NADPH <=> NADP(+) + isocitrate(3-) | intracellular | 1.1.1.42 | STAUR_4050 or STAUR_6918 | -
glutathione:NADP+ oxidoreductase | H(+) + glutathione disulfide(2-) + NADPH <=> NADP(+) + 2 glutathione | intracellular | 1.6.4.2, 1.8.1.7 | STAUR_1785 or MetaCyc_GCZI_1785_MONOMER | -
glutathione:hydrogen-peroxide oxidoreductase | hydrogen peroxide + 2 glutathione <=> glutathione disulfide(2-) + 2 H2O | intracellular | 1.11.1.9 | STAUR_6919 or STAUR_8049 or MetaCyc_GCZI_6919_MONOMER or MetaCyc_GCZI_8049_MONOMER | -
glutathione:lipid-hydroperoxide oxidoreductase | lipid + glutathione disulfide(2-) + 2 H2O <=> alkyl hydroperoxide + 2 glutathione | intracellular | 1.11.1.12 | MetaCyc_GCZI_6919_MONOMER or MetaCyc_GCZI_8049_MONOMER | -
gamma-L-glutamyl-L-cysteine:glycine ligase (ADP-forming) | H(+) + glutathione + ADP + phosphate <=> glycine + ATP + L-gamma-glutamyl-L-cysteinate(1-) | intracellular | 6.3.2.3 | STAUR_0068 or MetaCyc_GCZI_68_MONOMER | -
L-glutamate:L-cysteine gamma-ligase (ADP-forming) | H(+) + L-gamma-glutamyl-L-cysteinate(1-) + ADP + phosphate <=> ATP + L-cysteine zwitterion + L-glutamate | intracellular | 6.3.2.2 | STAUR_0536 or STAUR_6477 or MetaCyc_GCZI_1909_MONOMER or MetaCyc_GCZI_6477_MONOMER or MetaCyc_GCZI_536_MONOMER | -
L-cysteinylglycine dipeptidase | H2O + L-cysteinylglycine <=> glycine + L-cysteine zwitterion | intracellular | 3.4.11.1, 3.4.11.2, 3.4.11.23, 3.4.13.-, 3.4.13.18, 3.4.13.3 | STAUR_5730 | -
R04951 | H2O + R-S-Cysteinylglycine <=> S-alkyl-L-cysteine + glycine | intracellular | 3.4.11.1, 3.4.11.2, 3.4.11.23, 3.4.13.- | STAUR_5730 | -
(5-Glutamyl)-peptide:amino-acid 5-glutamyltransferase | H2O + R-S-Glutathione <=> H(+) + R-S-Cysteinylglycine + L-glutamate | intracellular | 2.3.2.2 | STAUR_5205 or STAUR_8077 | -
glutathione gamma-glutamylaminopeptidase | H2O + glutathione <=> L-cysteinylglycine + L-glutamate | intracellular | 2.3.2.2, 3.4.11.4, 3.4.19.13 | STAUR_5205 or STAUR_8077 | -
glutathione:L-amino-acid 5-glutamyltransferase | H(+) + an L-amino acid + glutathione <=> 5-L-glutamyl amino acid + L-cysteinylglycine | intracellular | 2.3.2.2 | STAUR_5205 or STAUR_8077 or MetaCyc_GCZI_5205_MONOMER or MetaCyc_GCZI_8077_MONOMER | -
(5-L-Glutamyl)-L-amino-acid 5-glutamyltransferase (cyclizing) | H(+) + an L-amino acid + 5-oxo-L-prolinate <=> 5-L-glutamyl amino acid | intracellular | 2.3.2.4 | - | -
5-oxo-L-proline amidohydrolase (ATP-hydrolysing) | 2 H2O + ATP + 5-oxo-L-prolinate <=> H(+) + ADP + L-glutamate + phosphate | intracellular | 3.5.2.9 | - | -
RX:glutathione R-transferase | hexyl group + R-S-Glutathione <=> glutathione + RX | intracellular | 2.5.1.18 | STAUR_0599 or STAUR_1160 or STAUR_2379 or STAUR_3181 or STAUR_4398 or STAUR_5259 or STAUR_6807 or STAUR_6905 or STAUR_6965 or STAUR_7102 or STAUR_7106 or STAUR_7383 or STAUR_7750 or STAUR_7777 | -
S-adenosylmethioninamine:spermidine 3-aminopropyltransferase | H(+) + 5'-S-methyl-5'-thioadenosine + spermine(4+) <=> spermidine(3+) + S-adenosylmethioninaminium | intracellular | 2.5.1.16, 2.5.1.22 | STAUR_1795 | -
S-adenosylmethioninamine:putrescine 3-aminopropyltransferase | H(+) + spermidine(3+) + 5'-S-methyl-5'-thioadenosine <=> putrescine + S-adenosylmethioninaminium | intracellular | 2.5.1.16 | STAUR_1795 or MetaCyc_GCZI_1795_MONOMER | -
S-adenosylmethioninamine:cadaverine 3-aminopropyltransferase | H(+) + 5'-S-methyl-5'-thioadenosine + aminopropylcadaverine <=> S-adenosylmethioninaminium + cadaverine | intracellular | 2.5.1.16 | STAUR_1795 | -